Cardiolipin Biosynthesis CL(16:0/16:1(9Z)/16:0/18:0) (SMP0223644)

Organism: Homo sapiens
Category: Metabolite Pathway / Metabolic

Description
Cardiolipin (CL) is an important component of the inner mitochondrial membrane where it constitutes about 20% of the total lipid composition. It is essential for the optimal function of numerous enzymes that are involved in mitochondrial energy metabolism (Wikipedia). Cardiolipin biosynthesis occurs mainly in the mitochondria, but there also exists an alternative synthesis route for CDP-diacylglycerol that takes place in the endoplasmic reticulum. This second route may supplement this pathway. All membrane-localized enzymes are coloured dark green in the image. First, dihydroxyacetone phosphate (or glycerone phosphate) from glycolysis is used by the cytosolic enzyme glycerol-3-phosphate dehydrogenase [NAD(+)] to synthesize sn-glycerol 3-phosphate. Second, the mitochondrial outer membrane enzyme glycerol-3-phosphate acyltransferase esterifies an acyl-group to the sn-1 position of sn-glycerol 3-phosphate to form 1-acyl-sn-glycerol 3-phosphate (lysophosphatidic acid or LPA). Third, the enzyme 1-acyl-sn-glycerol-3-phosphate acyltransferase converts LPA into phosphatidic acid (PA or 1,2-diacyl-sn-glycerol 3-phosphate) by esterifying an acyl-group to the sn-2 position of the glycerol backbone. PA is then transferred to the inner mitochondrial membrane to continue cardiolipin synthesis. Fourth, magnesium-dependent phosphatidate cytidylyltransferase catalyzes the conversion of PA into CDP-diacylglycerol. Fifth, CDP-diacylglycerol--glycerol-3-phosphate 3-phosphatidyltransferase synthesizes phosphatidylglycerophosphate (PGP). Sixth, phosphatidylglycerophosphatase and protein-tyrosine phosphatase dephosphorylates PGP to form phosphatidylglycerol (PG). Last, cardiolipin synthase catalyzes the synthesis of cardiolipin by transferring a phosphatidyl group from a second CDP-diacylglycerol to PG. It requires a divalent metal cation cofactor.

Proteins
Glycerol-3-phosphate dehydrogenase [NAD(+)], cytoplasmic (GPD1, P21695); 1-Acyl-sn-glycerol-3-phosphate acyltransferase epsilon (AGPAT5, Q9NUQ2); Phosphatidate cytidylyltransferase 2 (CDS2, O95674); CDP-diacylglycerol--glycerol-3-phosphate 3-phosphatidyltransferase, mitochondrial (PGS1, Q32NB8); Phosphatidylglycerophosphatase and protein-tyrosine phosphatase 1 (PTPMT1, Q8WUK0); Cardiolipin synthase (CRLS1, Q9UJA2); Glycerol-3-phosphate acyltransferase

Genes in the diagram
GPAM

Metabolites
CDP-DG(14:0/14:0); CDP-DG(16:0/14:0); Coenzyme A; Cytidine monophosphate; Cytidine triphosphate; Dihydroxyacetone phosphate; Glycerol 3-phosphate; Hydrogen Ion; LysoPA(16:0/0:0); NAD; NADH; Oleoyl-CoA; PA(16:0/14:0); PG(16:0/16:0); PGP(16:0/14:0); Phosphate; Pyrophosphate; Tetradecanoyl-CoA ; Water

Reactions among these elements
1. Dihydroxyacetone phosphate + NADH => Glycerol 3-phosphate + NAD; catalysed by Glycerol-3-phosphate dehydrogenase [NAD(+)], cytoplasmic (GPD1)

References
PMID 16678169, PMID 21173190, PMID 22409430, PMID 18238778, PMID 24549054, PMID 7772607, PMID 14702039, PMID 17974005